One subsystem of SRR9205884.asm1 (Gibbons-Lab/2021_microbiome_course_data), a genome-scale metabolic model of an organism or community that the file does not name: 21 reactions and 11 genes.
The model file names no subsystems; reactions are grouped by the subsystem or pathway that their identifiers have in BiGG, VMH, KEGG or MetaCyc, so a group may be only a fragment of its pathway.

reaction | equation | compartment | EC | gene rule | PMID
3R 3 Hydroxypentanoyl CoA reductase | 3-Hydroxypentoyl-CoA + NADP+ => 3 Oxopentanoyl CoA + H+ + NADPH | cytosol | - | - | -
3 Oxopentanoyl CoA thiolase | 3 Oxopentanoyl CoA + CoA => Acetyl-CoA + Propanoyl-CoA | cytosol | - | - | -
3 hydroxyacyl CoA dehydratase  3 hydroxyheptanoyl CoA | H2O + Hep 2 enoyl CoA <=> 3 Hydroxyheptanoyl CoA | cytosol | - | k141_25_251 | -
3 hydroxyacyl CoA dehydrogenase   3 oxoheptaryl CoA | 3 Hydroxyheptanoyl CoA + NAD+ => 3 oxoheptanoyl CoA + H+ + NADH | cytosol | - | - | -
3 hydroxyacyl CoA dehydratase  3 hydroxy  4Z  decenyl CoA | 3 Hydroxy 4Z decenoyl CoA <=> 2 trans 4 cis decadienoyl CoA + H2O | cytosol | - | k141_25_251 | -
Linoleoyl-CoA hydrolase (18:2(9Z,12Z)) | H2O + Linoleic coenzyme A => CoA + H+ + Linoleic acid (all cis C18:2) n-6 | cytosol | 3.1.2.2 | - | -
Fatty acid  CoA ligase  tetradecenoate | ATP + CoA + Tetradecenoate (n-C14:1) => AMP + Diphosphate + Tetradecenoyl-CoA (n-C14:1CoA) | cytosol | 6.2.1.3 | k141_10_27 or k141_23_50 or k141_38_125 or k141_43_77 or k141_63_56 or k141_67_16 | -
Fatty acid  CoA ligase  hexanoate | ATP + CoA + Hexanoate (n-C6:0) => AMP + Hexanoyl-CoA (n-C6:0CoA) + Diphosphate | cytosol | - | k141_23_50 | -
Fatty acid oxidation (n-C16:0) | ATP + 8 CoA + 7 FAD + 7 H2O + Hexadecanoate (n-C16:0) + 7 NAD+ => 8 Acetyl-CoA + AMP + 7 FADH2 + 7 H+ + 7 NADH + Diphosphate | cytosol | - | - | -
Fatty acid synthase  n C140 | Dodecanoate (n-C12:0) + 3 H+ + Malonyl CoA + 2 NADPH => CO2 + CoA + H2O + 2 NADP+ + Tetradecanoate (n-C14:0) | cytosol | 2.3.1.85 | k141_34_19 | -
Fatty acid oxidation (tetradecanoate) | ATP + 7 CoA + 6 FAD + 6 H2O + 6 NAD+ + Tetradecanoate (n-C14:0) => 7 Acetyl-CoA + AMP + 6 FADH2 + 6 H+ + 6 NADH + Diphosphate | cytosol | - | - | -
3 hydroxyacyl CoA dehydrogenase  3 oxo  4Z  decenyl CoA | 3 Hydroxy 4Z decenoyl CoA + NAD+ => 3 oxo 4Z decenoyl CoA + H+ + NADH | cytosol | - | - | -
Long-Chain-Fatty-Acid Coenzyme A Ligase | ATP + CoA + Dodecanoate (n-C12:0) => AMP + Dodecanoyl-CoA (n-C12:0CoA) + Diphosphate | cytosol | - | k141_10_27 or k141_23_50 or k141_38_125 or k141_43_77 or k141_63_56 | -
Palmitoyl Coenzyme A Hydrolase | H2O + Vaccenyl coenzyme A => CoA + H+ + Vaccenic acid | cytosol | - | - | -
Malonyl-CoA Decarboxylase cytoplasmic | H+ + Malonyl CoA => Acetyl-CoA + CO2 | cytosol | 4.1.1.9 | k141_49_367 and k141_62_59 and k141_63_336 | -
Fatty acid CoA thioesterase  pentanoate | H2O + Pentanoyl-CoA => CoA + H+ + Pentanoate | cytosol | - | - | -
Fatty acid  CoA ligase  pentanoate | ATP + CoA + Pentanoate => AMP + Diphosphate + Pentanoyl-CoA | cytosol | - | k141_23_50 | -
Fatty acid CoA thioesterase  heptanoate | H2O + Heptanoyl-COA => CoA + H+ + Heptanoate | cytosol | - | - | -
Acyl-CoA synthetase (7:0) | ATP + CoA + Heptanoate => AMP + Heptanoyl-COA + Diphosphate | cytosol | - | k141_23_50 or k141_38_125 | -
Fatty acid CoA thioesterase  nonanoate | H2O + Nonanoyl CoA => CoA + H+ + Nonanoate | cytosol | - | - | -
Fatty acid  CoA ligase  nonanoic acid | ATP + CoA + Nonanoate => AMP + Nonanoyl CoA + Diphosphate | cytosol | - | k141_23_50 | -

Subsystem: Fatty Acid Metabolism